A KEGG organism pathway
Organism: Salinarchaeum sp. IM2453 (Prokaryotes > Archaea > Methanobacteriota > Salinarchaeum)
The steps and any description are KEGG's general ones. This genome's genes are matched to them by orthology.

[Reaction sequence 1]
1. Lycopene => Dihydroisopentenyldehydrorhodopin. Dimethylallyl diphosphate + Lycopene + H2O <=> Dihydroisopentenyldehydrorhodopin + Diphosphate (R12285, EC 2.5.1.150). Catalysed by lycopene elongase/hydratase (dihydrobisanhydrobacterioruberin-forming): K0C01_06235.
2. Dihydroisopentenyldehydrorhodopin => Isopentenyldehydrorhodopin. Dihydroisopentenyldehydrorhodopin + Acceptor <=> Isopentenyldehydrorhodopin + Reduced acceptor (R12708, EC 1.3.99.37). Catalysed by 1-hydroxy-2-isopentenylcarotenoid 3,4-desaturase: crtI (K0C01_03165), crtI (K0C01_06230).
3. Isopentenyldehydrorhodopin => Dihydrobisanhydrobacterioruberin. Dimethylallyl diphosphate + Isopentenyldehydrorhodopin + H2O <=> Dihydrobisanhydrobacterioruberin + Diphosphate (R12286, EC 2.5.1.150). Catalysed by lycopene elongase/hydratase (dihydrobisanhydrobacterioruberin-forming): K0C01_06235.
4. Dihydrobisanhydrobacterioruberin => Bisanhydrobacterioruberin. Dihydrobisanhydrobacterioruberin + Acceptor <=> Bisanhydrobacterioruberin + Reduced acceptor (R12709, EC 1.3.99.37). Catalysed by 1-hydroxy-2-isopentenylcarotenoid 3,4-desaturase: crtI.
5. Bisanhydrobacterioruberin => Monoanhydrobacterioruberin. Monoanhydrobacterioruberin <=> Bisanhydrobacterioruberin + H2O (R12712, EC 4.2.1.161). Catalysed by bisanhydrobacterioruberin hydratase: K0C01_06240.
6. Monoanhydrobacterioruberin => Bacterioruberin. Bacterioruberin <=> Monoanhydrobacterioruberin + H2O (R12711, EC 4.2.1.161). Catalysed by bisanhydrobacterioruberin hydratase: K0C01_06240.

[Reaction sequence 2 (genes listed for only part of it)]
1. Lycopene <=> gamma-Carotene (R05341, EC 5.5.1.19). Catalysed by lycopene beta-cyclase: K0C01_01975, K0C01_09435.
2. gamma-Carotene <=> beta-Carotene (R03824, EC 5.5.1.19). Catalysed by lycopene beta-cyclase: K0C01_01975, K0C01_09435.
3. beta-Carotene => beta-Cryptoxanthin. Reaction R07558. No gene is listed for this step.
4. beta-Cryptoxanthin => Zeaxanthin. Reaction R07559. No gene is listed for this step.

[Further reactions]
Geranylgeranyl diphosphate => Prephytoene diphosphate. 2 Geranylgeranyl diphosphate <=> Diphosphate + Prephytoene diphosphate (R02065, EC 2.5.1.32). Catalysed by 15-cis-phytoene synthase: K0C01_06245.
Prephytoene diphosphate => 15-cis-Phytoene. Prephytoene diphosphate <=> Diphosphate + 15-cis-Phytoene (R04218, EC 2.5.1.32). Catalysed by 15-cis-phytoene synthase: K0C01_06245.
Prephytoene diphosphate => 15-cis-Phytoene. Prephytoene diphosphate <=> all-trans-Phytoene + Diphosphate (R07270, EC 2.5.1.32). Catalysed by 15-cis-phytoene synthase: K0C01_06245.

Name of this pathway: Carotenoid biosynthesis - Salinarchaeum sp. IM2453
KEGG pathway saim00906
Class: Metabolism > Metabolism of terpenoids and polyketides

[Modules complete in this genome]
Bacterioruberin biosynthesis, archaea, lycopene => bacterioruberin (M01041)
